One subsystem of NT5037 (franciscozorrilla/melanie_screen_GEMs), a genome-scale metabolic model of an organism or community that the file does not name: 3 reactions and 3 genes.
The model file names no subsystems; reactions are grouped by the subsystem or pathway that their identifiers have in BiGG, VMH, KEGG or MetaCyc, so a group may be only a fragment of its pathway.

- AMP + Inorganic triphosphate ⇌ ADP + Diphosphate in the cytosol. Adenylate kinase (Inorganic triphosphate) (EC 2.7.4.3), encoded by NC_014376_1_3699.
- ATP + Ammonium + UTP → ADP + CTP + 2 H+ + Phosphate in the cytosol. CTP synthase  NH3 (EC 6.3.4.2), encoded by NC_014376_1_2932.
- H+ + H2O + 5-Methylcytosine ⇌ Ammonium + Thymine in the cytosol. 5-Methylcytosine aminohydrolase (EC 3.5.4.1), encoded by NC_014376_1_174.

Genes: NC_014376_1_3699, NC_014376_1_2932, NC_014376_1_174

Subsystem: Nucleotide Metabolism